One subsystem of ecModel (SysBioChalmers/EnzymeConstrained_humanModels), a genome-scale metabolic model of Homo sapiens: 209 reactions and 94 genes.

reaction | equation | compartment | EC | gene rule | PMID
HMR_8224 | acetyl-CoA + GD3 -> 9-O-acetylated-GD3 + CoA | cytosol | - | SLC33A1 | -
HMR_8227 | acetyl-CoA + GT3 -> 9-O-acetylated-GT3 + CoA | cytosol | - | SLC33A1 | -
(No1) | H+ [cytosol] + palmitoyl-CoA [cytosol] + serine [cytosol] + 0.00024155 prot_O15269 [extracellular] + 0.00024155 prot_O15270 [extracellular] + 0.00024155 prot_Q9NUV7 [extracellular] -> 3-dehydrosphinganine [cytosol] + CO2 [cytosol] + CoA [cytosol] | several | - | SPTLC1 and SPTLC2 and SPTLC3 | -
(No1) | 3-dehydrosphinganine [cytosol] + H+ [cytosol] + NADPH [cytosol] + 0.00025961 prot_Q06136 [extracellular] -> NADP+ [cytosol] + sphinganine [cytosol] | several | - | KDSR | -
(arm) | ATP + sphinganine -> pmet_HMR_0744 | cytosol | - | SPHK2 or DBP or SPHK1 | -
(No1) | pmet_HMR_0744 [cytosol] + 0.0065053 prot_Q9NRA0 [extracellular] -> ADP [cytosol] + H+ [cytosol] + sphinganine-1-phosphate [cytosol] | several | - | SPHK2 | -
(arm) | H2O + sphinganine-1-phosphate -> pmet_HMR_0746 | cytosol | - | LPIN2 or LPIN1 or PLPP2 or PLPP3 | -
(No1) | pmet_HMR_0746 [cytosol] + 7.8468e-07 prot_Q92539 [extracellular] -> Pi [cytosol] + sphinganine [cytosol] | several | - | LPIN2 | -
(arm) | acyl-CoA-LD-SM pool + sphinganine -> pmet_HMR_0750 | cytosol | - | CERS4 or CERS5 or CERS2 or CERS6 | -
(No1) | pmet_HMR_0750 [cytosol] + 0.0046922 prot_Q9HA82 [extracellular] -> CoA [cytosol] + dihydroceramide pool [cytosol] + H+ [cytosol] | several | - | CERS4 | -
(arm) | dihydroceramide pool + H+ + NADPH + O2 -> pmet_HMR_0715 | cytosol | - | DEGS1 or DEGS2 | -
(No1) | pmet_HMR_0715 [cytosol] + 0.00079365 prot_O15121 [extracellular] -> H2O [cytosol] + NADP+ [cytosol] + phytoceramide pool [cytosol] | several | - | DEGS1 | -
(arm) | H+ + H2O + phytoceramide pool -> pmet_HMR_0716 | cytosol | - | ACER3 or ASAH1 | -
(No1) | 1.6614e-07 prot_Q9NUN7 [extracellular] + pmet_HMR_0716 [cytosol] -> fatty acid-LD-SM pool [cytosol] + phytosphingosine [cytosol] | several | - | ACER3 | -
(reversible) (arm) | fatty acid-LD-SM pool + sphinganine -> pmet_HMR_0753_REV | cytosol | - | ACER3 or ASAH1 | -
(reversible) (No1) | 1.6614e-07 prot_Q9NUN7 [extracellular] + pmet_HMR_0753_REV [cytosol] -> dihydroceramide pool [cytosol] + H+ [cytosol] + H2O [cytosol] | several | - | ACER3 | -
(arm) | dihydroceramide pool + H+ + H2O -> pmet_HMR_0753 | cytosol | - | ACER3 or ASAH1 | -
(No1) | 1.6614e-07 prot_Q9NUN7 [extracellular] + pmet_HMR_0753 [cytosol] -> fatty acid-LD-SM pool [cytosol] + sphinganine [cytosol] | several | - | ACER3 | -
(No2) | 3.0466e-05 prot_Q13510 [extracellular] + pmet_HMR_0753 [cytosol] -> fatty acid-LD-SM pool [cytosol] + sphinganine [cytosol] | several | - | ASAH1 | -
(arm) | dihydroceramide pool + H+ + NADPH + O2 -> pmet_HMR_0754 | cytosol | - | DEGS1 or DEGS2 | -
(No1) | 0.00079365 prot_O15121 [extracellular] + pmet_HMR_0754 [cytosol] -> ceramide pool [cytosol] + 2 H2O [cytosol] + NADP+ [cytosol] | several | - | DEGS1 | -
(No1) | ceramide pool [cytosol] + PC-LD pool [cytosol] + 0.00017921 prot_Q86VZ5 [extracellular] -> 1,2-diacylglycerol-LD-TAG pool [cytosol] + SM pool [cytosol] | several | - | SGMS1 | -
Sphingomyelin Deacylase | H2O + SM pool -> sphingosylphosphorylcholine + R Total | cytosol | - | - | -
(arm) | H2O + sphingosylphosphorylcholine -> pmet_HMR_8246 | cytosol | - | SMPD3 or SMPD2 or SMPD4 or SMPD1 | -
(No1) | 6.193e-07 prot_Q9NY59 [extracellular] + pmet_HMR_8246 [cytosol] -> H+ [cytosol] + phosphocholine [cytosol] + sphingosine [cytosol] | several | - | SMPD3 | -
(arm) | ATP + sphingosine -> pmet_HMR_0773 | cytosol | - | SPHK2 or DBP or SPHK1 | -
(No1) | 0.0065053 prot_Q9NRA0 [extracellular] + pmet_HMR_0773 [cytosol] -> ADP [cytosol] + H+ [cytosol] + sphingosine-1-phosphate [cytosol] | several | - | SPHK2 | -
(arm) | H2O + sphingosine-1-phosphate -> pmet_HMR_0775 | cytosol | - | LPIN2 or LPIN1 or PLPP2 or PLPP3 | -
(No1) | 7.8468e-07 prot_Q92539 [extracellular] + pmet_HMR_0775 [cytosol] -> Pi [cytosol] + sphingosine [cytosol] | several | - | LPIN2 | -
(No2) | 7.8468e-07 prot_Q14693 [extracellular] + pmet_HMR_0775 [cytosol] -> Pi [cytosol] + sphingosine [cytosol] | several | - | LPIN1 | -
(No3) | 7.8468e-07 prot_O43688 [extracellular] + pmet_HMR_0775 [cytosol] -> Pi [cytosol] + sphingosine [cytosol] | several | - | PLPP2 | -
(No4) | 7.8468e-07 prot_O14495 [extracellular] + pmet_HMR_0775 [cytosol] -> Pi [cytosol] + sphingosine [cytosol] | several | - | PLPP3 | -
(No1) | sphingosine-1-phosphate [cytosol] + 4.6529e-06 prot_O95470 [extracellular] -> ethanolamine-phosphate [cytosol] + hexadecenal [cytosol] | several | - | SGPL1 | -
(No1) | ethanolamine-phosphate [cytosol] + hexadecanal [cytosol] + 4.6529e-06 prot_O95470 [extracellular] -> sphinganine-1-phosphate [cytosol] | several | - | SGPL1 | -
HMR_0781 | H+ + hexadecenal + NADPH -> hexadecanal + NADP+ | cytosol | 1.3.1.27 | - | -
(No2) | 0.0065053 prot_Q10586 [extracellular] + pmet_HMR_0773 [cytosol] -> ADP [cytosol] + H+ [cytosol] + sphingosine-1-phosphate [cytosol] | several | - | DBP | -
(No3) | 0.0065053 prot_Q9NYA1 [extracellular] + pmet_HMR_0773 [cytosol] -> ADP [cytosol] + H+ [cytosol] + sphingosine-1-phosphate [cytosol] | several | - | SPHK1 | -
(No2) | 6.193e-07 prot_O60906 [extracellular] + pmet_HMR_8246 [cytosol] -> H+ [cytosol] + phosphocholine [cytosol] + sphingosine [cytosol] | several | - | SMPD2 | -
(No3) | 6.193e-07 prot_Q9NXE4 [extracellular] + pmet_HMR_8246 [cytosol] -> H+ [cytosol] + phosphocholine [cytosol] + sphingosine [cytosol] | several | - | SMPD4 | -
(No4) | 6.193e-07 prot_P17405 [extracellular] + pmet_HMR_8246 [cytosol] -> H+ [cytosol] + phosphocholine [cytosol] + sphingosine [cytosol] | several | - | SMPD1 | -
(arm) | H2O + SM pool -> pmet_HMR_0795 | cytosol | - | SMPD3 or SMPD2 or SMPD4 or SMPD1 | -
(No1) | pmet_HMR_0795 [cytosol] + 6.193e-07 prot_Q9NY59 [extracellular] -> ceramide pool [cytosol] + H+ [cytosol] + phosphocholine [cytosol] | several | - | SMPD3 | -
(arm) | ceramide pool + CoA + H+ -> pmet_HMR_0758 | cytosol | - | CERS4 or CERS5 or CERS2 or CERS6 | -
(No1) | 0.0046922 prot_Q9HA82 [extracellular] + pmet_HMR_0758 [cytosol] -> acyl-CoA-LD-SM pool [cytosol] + sphingosine [cytosol] | several | - | CERS4 | -
(No2) | 0.0046922 prot_Q8N5B7 [extracellular] + pmet_HMR_0758 [cytosol] -> acyl-CoA-LD-SM pool [cytosol] + sphingosine [cytosol] | several | - | CERS5 | -
(No3) | 0.0046922 prot_Q96G23 [extracellular] + pmet_HMR_0758 [cytosol] -> acyl-CoA-LD-SM pool [cytosol] + sphingosine [cytosol] | several | - | CERS2 | -
(No4) | 0.0046922 prot_Q6ZMG9 [extracellular] + pmet_HMR_0758 [cytosol] -> acyl-CoA-LD-SM pool [cytosol] + sphingosine [cytosol] | several | - | CERS6 | -
(No1) | ATP [cytosol] + ceramide pool [cytosol] + 0.00029219 prot_Q8TCT0 [extracellular] -> ADP [cytosol] + ceramide-1P pool [cytosol] + H+ [cytosol] | several | - | CERK | -
(arm) | ceramide-1P pool + H2O -> pmet_HMR_0767 | cytosol | - | LPIN2 or PLPPR2 or LPIN1 or PLPP2 or PLPP5 or PLPP3 | -
(No1) | 7.8468e-07 prot_Q92539 [extracellular] + pmet_HMR_0767 [cytosol] -> ceramide pool [cytosol] + Pi [cytosol] | several | - | LPIN2 | -
(No1) | ceramide pool [cytosol] + UDP-glucose [cytosol] + 0.10322 prot_Q16739 [extracellular] -> glucosylceramide pool [cytosol] + H+ [cytosol] + UDP [cytosol] | several | - | UGCG | -
(arm) | glucosylceramide pool + H2O -> pmet_HMR_0762 | cytosol | - | GBA2 or GBA1 | -
(No1) | pmet_HMR_0762 [cytosol] + 7.9365e-06 prot_Q9HCG7 [extracellular] -> ceramide pool [cytosol] + glucose [cytosol] | several | - | GBA2 | -
(No2) | pmet_HMR_0762 [cytosol] + 7.9365e-06 prot_P04062 [extracellular] -> ceramide pool [cytosol] + glucose [cytosol] | several | - | GBA1 | -
(No2) | pmet_HMR_0767 [cytosol] + 7.8468e-07 prot_Q96GM1 [extracellular] -> ceramide pool [cytosol] + Pi [cytosol] | several | - | PLPPR2 | -
(No3) | 7.8468e-07 prot_Q14693 [extracellular] + pmet_HMR_0767 [cytosol] -> ceramide pool [cytosol] + Pi [cytosol] | several | - | LPIN1 | -
(No4) | 7.8468e-07 prot_O43688 [extracellular] + pmet_HMR_0767 [cytosol] -> ceramide pool [cytosol] + Pi [cytosol] | several | - | PLPP2 | -
(No5) | pmet_HMR_0767 [cytosol] + 7.8468e-07 prot_Q8NEB5 [extracellular] -> ceramide pool [cytosol] + Pi [cytosol] | several | - | PLPP5 | -
(No6) | 7.8468e-07 prot_O14495 [extracellular] + pmet_HMR_0767 [cytosol] -> ceramide pool [cytosol] + Pi [cytosol] | several | - | PLPP3 | -
(No2) | pmet_HMR_0795 [cytosol] + 6.193e-07 prot_O60906 [extracellular] -> ceramide pool [cytosol] + H+ [cytosol] + phosphocholine [cytosol] | several | - | SMPD2 | -
(No3) | pmet_HMR_0795 [cytosol] + 6.193e-07 prot_Q9NXE4 [extracellular] -> ceramide pool [cytosol] + H+ [cytosol] + phosphocholine [cytosol] | several | - | SMPD4 | -
(No4) | pmet_HMR_0795 [cytosol] + 6.193e-07 prot_P17405 [extracellular] -> ceramide pool [cytosol] + H+ [cytosol] + phosphocholine [cytosol] | several | - | SMPD1 | -
(No2) | 9.6106e-06 prot_Q6QHC5 [extracellular] + pmet_HMR_0754 [cytosol] -> ceramide pool [cytosol] + 2 H2O [cytosol] + NADP+ [cytosol] | several | - | DEGS2 | -
(arm) | dihydroceramide pool + NADP+ -> pmet_HMR_8219 | cytosol | - | DEGS1 or DEGS2 | -
(No1) | 0.00079365 prot_O15121 [extracellular] + pmet_HMR_8219 [cytosol] -> ceramide pool [cytosol] + H+ [cytosol] + NADPH [cytosol] | several | - | DEGS1 | -
(No2) | 9.6106e-06 prot_Q6QHC5 [extracellular] + pmet_HMR_8219 [cytosol] -> ceramide pool [cytosol] + H+ [cytosol] + NADPH [cytosol] | several | - | DEGS2 | -
(arm) | dihydroceramide pool + FAD -> pmet_HMR_8220 | cytosol | - | DEGS1 or DEGS2 | -
(No1) | 0.00079365 prot_O15121 [extracellular] + pmet_HMR_8220 [cytosol] -> ceramide pool [cytosol] + FADH2 [cytosol] | several | - | DEGS1 | -
(No2) | 9.6106e-06 prot_Q6QHC5 [extracellular] + pmet_HMR_8220 [cytosol] -> ceramide pool [cytosol] + FADH2 [cytosol] | several | - | DEGS2 | -
(reversible) (No2) | 3.0466e-05 prot_Q13510 [extracellular] + pmet_HMR_0753_REV [cytosol] -> dihydroceramide pool [cytosol] + H+ [cytosol] + H2O [cytosol] | several | - | ASAH1 | -
(No2) | pmet_HMR_0716 [cytosol] + 3.0466e-05 prot_Q13510 [extracellular] -> fatty acid-LD-SM pool [cytosol] + phytosphingosine [cytosol] | several | - | ASAH1 | -
(No2) | pmet_HMR_0715 [cytosol] + 9.6106e-06 prot_Q6QHC5 [extracellular] -> H2O [cytosol] + NADP+ [cytosol] + phytoceramide pool [cytosol] | several | - | DEGS2 | -
(No2) | pmet_HMR_0750 [cytosol] + 0.0046922 prot_Q8N5B7 [extracellular] -> CoA [cytosol] + dihydroceramide pool [cytosol] + H+ [cytosol] | several | - | CERS5 | -
(No3) | pmet_HMR_0750 [cytosol] + 0.0046922 prot_Q96G23 [extracellular] -> CoA [cytosol] + dihydroceramide pool [cytosol] + H+ [cytosol] | several | - | CERS2 | -
(No4) | pmet_HMR_0750 [cytosol] + 0.0046922 prot_Q6ZMG9 [extracellular] -> CoA [cytosol] + dihydroceramide pool [cytosol] + H+ [cytosol] | several | - | CERS6 | -
(No2) | pmet_HMR_0746 [cytosol] + 7.8468e-07 prot_Q14693 [extracellular] -> Pi [cytosol] + sphinganine [cytosol] | several | - | LPIN1 | -
(No3) | pmet_HMR_0746 [cytosol] + 7.8468e-07 prot_O43688 [extracellular] -> Pi [cytosol] + sphinganine [cytosol] | several | - | PLPP2 | -
(No4) | pmet_HMR_0746 [cytosol] + 7.8468e-07 prot_O14495 [extracellular] -> Pi [cytosol] + sphinganine [cytosol] | several | - | PLPP3 | -
(No2) | pmet_HMR_0744 [cytosol] + 0.0065053 prot_Q10586 [extracellular] -> ADP [cytosol] + H+ [cytosol] + sphinganine-1-phosphate [cytosol] | several | - | DBP | -
(No3) | pmet_HMR_0744 [cytosol] + 0.0065053 prot_Q9NYA1 [extracellular] -> ADP [cytosol] + H+ [cytosol] + sphinganine-1-phosphate [cytosol] | several | - | SPHK1 | -
(arm) | H2O + sphingosine-1-phosphate -> pmet_HMR_0783 | extracellular | - | PLPP2 or PLPP3 | -
(No1) | 7.8468e-07 prot_O43688 + pmet_HMR_0783 -> Pi + sphingosine | extracellular | - | PLPP2 | -
(No2) | 7.8468e-07 prot_O14495 + pmet_HMR_0783 -> Pi + sphingosine | extracellular | - | PLPP3 | -
(No1) | glucosylceramide pool [Golgi apparatus] + UDP-galactose [Golgi apparatus] + 0.0015694 prot_Q9Y2A9 [extracellular] -> H+ [Golgi apparatus] + LacCer pool [Golgi apparatus] + UDP [Golgi apparatus] | several | - | B3GNT3 | -
(No1) | LacCer pool [Golgi apparatus] + UDP-galactose [Golgi apparatus] + 4444.44 prot_Q9NPC4 [extracellular] -> globotriaosylceramide [Golgi apparatus] + H+ [Golgi apparatus] + UDP [Golgi apparatus] | several | - | A4GALT | -
(No1) | globotriaosylceramide [Golgi apparatus] + UDP-N-acetyl-D-galactosamine [Golgi apparatus] + 0.24582 prot_O75752 [extracellular] -> globoside [Golgi apparatus] + H+ [Golgi apparatus] + UDP [Golgi apparatus] | several | - | B3GALNT1 | -
(No1) | globoside [Golgi apparatus] + UDP-galactose [Golgi apparatus] + 5.4616e-08 prot_Q9Y2C3 [extracellular] -> galactosylgloboside [Golgi apparatus] + H+ [Golgi apparatus] + UDP [Golgi apparatus] | several | - | B3GALT5 | -
(arm) | CMP-N-acetylneuraminate + galactosylgloboside -> pmet_HMR_8155 | Golgi apparatus | - | ST3GAL1 or ST3GAL4 or ST3GAL2 | -
(No1) | 8.6806e-06 prot_Q11201 [extracellular] + pmet_HMR_8155 [Golgi apparatus] -> CMP [Golgi apparatus] + H+ [Golgi apparatus] + sialyl-galactosylgloboside [Golgi apparatus] | several | - | ST3GAL1 | -
(No1) | CMP-N-acetylneuraminate [Golgi apparatus] + sialyl-galactosylgloboside [Golgi apparatus] + 0.016033 prot_Q92185 [extracellular] -> CMP [Golgi apparatus] + disialylgalactosylgloboside [Golgi apparatus] + H+ [Golgi apparatus] | several | - | ST8SIA1 | -
(No2) | 0.00047081 prot_Q11206 [extracellular] + pmet_HMR_8155 [Golgi apparatus] -> CMP [Golgi apparatus] + H+ [Golgi apparatus] + sialyl-galactosylgloboside [Golgi apparatus] | several | - | ST3GAL4 | -
(No3) | 8.6806e-06 prot_Q16842 [extracellular] + pmet_HMR_8155 [Golgi apparatus] -> CMP [Golgi apparatus] + H+ [Golgi apparatus] + sialyl-galactosylgloboside [Golgi apparatus] | several | - | ST3GAL2 | -
(arm) | galactosylgloboside + GDP-L-fucose -> pmet_HMR_8221 | Golgi apparatus | - | FUT1 or FUT2 | -
(No1) | pmet_HMR_8221 [Golgi apparatus] + 2.6558e-08 prot_P19526 [extracellular] -> fucosyl-galactosylgloboside [Golgi apparatus] + GDP [Golgi apparatus] + H+ [Golgi apparatus] | several | - | FUT1 | -
(No2) | pmet_HMR_8221 [Golgi apparatus] + 0.039683 prot_Q10981 [extracellular] -> fucosyl-galactosylgloboside [Golgi apparatus] + GDP [Golgi apparatus] + H+ [Golgi apparatus] | several | - | FUT2 | -
(No1) | globoside [Golgi apparatus] + UDP-N-acetyl-D-galactosamine [Golgi apparatus] + 8.0051e-05 prot_Q8N5D6 [extracellular] -> alpha-GalNAc-globoside [Golgi apparatus] + H+ [Golgi apparatus] + UDP [Golgi apparatus] | several | - | GBGT1 | -
(No1) | LacCer pool [Golgi apparatus] + UDP-N-acetyl-D-galactosamine [Golgi apparatus] + 3.0418e-08 prot_Q00973 [extracellular] -> GA2 [Golgi apparatus] + H+ [Golgi apparatus] + UDP [Golgi apparatus] | several | - | B4GALNT1 | -
(No1) | GA2 [Golgi apparatus] + UDP-galactose [Golgi apparatus] + 5.4616e-08 prot_O96024 [extracellular] -> GA1 [Golgi apparatus] + H+ [Golgi apparatus] + UDP [Golgi apparatus] | several | - | B3GALT4 | -
(arm) | CMP-N-acetylneuraminate + GA1 -> pmet_HMR_8167 | Golgi apparatus | - | ST3GAL1 or ST3GAL4 or ST3GAL2 | -
(No1) | 8.6806e-06 prot_Q11201 [extracellular] + pmet_HMR_8167 [Golgi apparatus] -> CMP [Golgi apparatus] + GM1b [Golgi apparatus] + H+ [Golgi apparatus] | several | - | ST3GAL1 | -
(arm) | CMP-N-acetylneuraminate + GM1b -> pmet_HMR_8168 | Golgi apparatus | - | ST6GALNAC5 or ST6GALNAC4 or ST6GALNAC6 | -
(No1) | pmet_HMR_8168 [Golgi apparatus] + 0.00047081 prot_Q9BVH7 [extracellular] -> CMP [Golgi apparatus] + GD1alpha [Golgi apparatus] + H+ [Golgi apparatus] | several | - | ST6GALNAC5 | -
(No2) | pmet_HMR_8168 [Golgi apparatus] + 0.00047081 prot_Q9H4F1 [extracellular] -> CMP [Golgi apparatus] + GD1alpha [Golgi apparatus] + H+ [Golgi apparatus] | several | - | ST6GALNAC4 | -
(No3) | pmet_HMR_8168 [Golgi apparatus] + 0.00047081 prot_Q969X2 [extracellular] -> CMP [Golgi apparatus] + GD1alpha [Golgi apparatus] + H+ [Golgi apparatus] | several | - | ST6GALNAC6 | -
(No2) | 0.00047081 prot_Q11206 [extracellular] + pmet_HMR_8167 [Golgi apparatus] -> CMP [Golgi apparatus] + GM1b [Golgi apparatus] + H+ [Golgi apparatus] | several | - | ST3GAL4 | -
(No3) | 8.6806e-06 prot_Q16842 [extracellular] + pmet_HMR_8167 [Golgi apparatus] -> CMP [Golgi apparatus] + GM1b [Golgi apparatus] + H+ [Golgi apparatus] | several | - | ST3GAL2 | -
(No1) | CMP-N-acetylneuraminate [Golgi apparatus] + LacCer pool [Golgi apparatus] + 0.45929 prot_Q9UNP4 [extracellular] -> CMP [Golgi apparatus] + GM3 [Golgi apparatus] + H+ [Golgi apparatus] | several | - | ST3GAL5 | -
(No1) | CMP-N-acetylneuraminate [Golgi apparatus] + GM3 [Golgi apparatus] + 0.016033 prot_Q92185 [extracellular] -> CMP [Golgi apparatus] + GD3 [Golgi apparatus] + H+ [Golgi apparatus] | several | - | ST8SIA1 | -
HMR_8226 | acetyl-CoA + GD3 -> 9-O-acetylated-GD3 + CoA | Golgi apparatus | - | SLC33A1 | -
(No1) | CMP-N-acetylneuraminate [Golgi apparatus] + GD3 [Golgi apparatus] + 0.00047081 prot_O15466 [extracellular] -> CMP [Golgi apparatus] + GT3 [Golgi apparatus] + H+ [Golgi apparatus] | several | - | ST8SIA5 | -
HMR_8228 | acetyl-CoA + GT3 -> 9-O-acetylated-GT3 + CoA | Golgi apparatus | - | SLC33A1 | -
(No1) | GT3 [Golgi apparatus] + UDP-N-acetyl-D-galactosamine [Golgi apparatus] + 3.0418e-08 prot_Q00973 [extracellular] -> GT2 [Golgi apparatus] + H+ [Golgi apparatus] + UDP [Golgi apparatus] | several | - | B4GALNT1 | -
(No1) | GD3 [Golgi apparatus] + UDP-N-acetyl-D-galactosamine [Golgi apparatus] + 3.0418e-08 prot_Q00973 [extracellular] -> GD2 [Golgi apparatus] + H+ [Golgi apparatus] + UDP [Golgi apparatus] | several | - | B4GALNT1 | -
(No1) | GD2 [Golgi apparatus] + UDP-galactose [Golgi apparatus] + 5.4616e-08 prot_O96024 [extracellular] -> GD1b [Golgi apparatus] + H+ [Golgi apparatus] + UDP [Golgi apparatus] | several | - | B3GALT4 | -
(arm) | CMP-N-acetylneuraminate + GD1b -> pmet_HMR_8189 | Golgi apparatus | - | ST3GAL1 or ST3GAL4 or ST3GAL2 | -
(No1) | 8.6806e-06 prot_Q11201 [extracellular] + pmet_HMR_8189 [Golgi apparatus] -> CMP [Golgi apparatus] + GT1b [Golgi apparatus] + H+ [Golgi apparatus] | several | - | ST3GAL1 | -
(No1) | CMP-N-acetylneuraminate [Golgi apparatus] + GT1b [Golgi apparatus] + 0.00047081 prot_Q969X2 [extracellular] -> CMP [Golgi apparatus] + GQ1balpha [Golgi apparatus] + H+ [Golgi apparatus] | several | - | ST6GALNAC6 | -
(No2) | 0.00047081 prot_Q11206 [extracellular] + pmet_HMR_8189 [Golgi apparatus] -> CMP [Golgi apparatus] + GT1b [Golgi apparatus] + H+ [Golgi apparatus] | several | - | ST3GAL4 | -
(No3) | 8.6806e-06 prot_Q16842 [extracellular] + pmet_HMR_8189 [Golgi apparatus] -> CMP [Golgi apparatus] + GT1b [Golgi apparatus] + H+ [Golgi apparatus] | several | - | ST3GAL2 | -
(No1) | GM3 [Golgi apparatus] + UDP-N-acetyl-D-galactosamine [Golgi apparatus] + 3.0418e-08 prot_Q00973 [extracellular] -> GM2 [Golgi apparatus] + UDP [Golgi apparatus] | several | - | B4GALNT1 | -
(No1) | GM2 [Golgi apparatus] + UDP-galactose [Golgi apparatus] + 5.4616e-08 prot_O96024 [extracellular] -> GM1 [Golgi apparatus] + UDP [Golgi apparatus] | several | - | B3GALT4 | -
(arm) | CMP-N-acetylneuraminate + GM1 -> pmet_HMR_8188 | Golgi apparatus | - | ST3GAL1 or ST3GAL4 or ST3GAL2 | -
(No1) | 8.6806e-06 prot_Q11201 [extracellular] + pmet_HMR_8188 [Golgi apparatus] -> CMP [Golgi apparatus] + GD1a [Golgi apparatus] | several | - | ST3GAL1 | -
(No1) | CMP-N-acetylneuraminate [Golgi apparatus] + GD1a [Golgi apparatus] + 0.00047081 prot_Q969X2 [extracellular] -> CMP [Golgi apparatus] + GT1aalpha [Golgi apparatus] + H+ [Golgi apparatus] | several | - | ST6GALNAC6 | -
(No2) | 0.00047081 prot_Q11206 [extracellular] + pmet_HMR_8188 [Golgi apparatus] -> CMP [Golgi apparatus] + GD1a [Golgi apparatus] | several | - | ST3GAL4 | -
(No3) | 8.6806e-06 prot_Q16842 [extracellular] + pmet_HMR_8188 [Golgi apparatus] -> CMP [Golgi apparatus] + GD1a [Golgi apparatus] | several | - | ST3GAL2 | -
(No1) | alpha-GalNAc-globoside [lysosome] + H+ [lysosome] + UDP [lysosome] + 1.7042e-05 prot_P17050 [extracellular] -> globoside [lysosome] + UDP-N-acetyl-D-galactosamine [lysosome] | several | - | NAGA | -
(No1) | H2O [lysosome] + LacCer pool [lysosome] + 1.6276e-06 prot_P09848 [extracellular] + 1.6276e-06 prot_P16278 [extracellular] + 1.6276e-06 prot_Q6UWU2 [extracellular] + 1.6276e-06 prot_Q6ZT21 [extracellular] -> galactose [lysosome] + glucosylceramide pool [lysosome] | several | - | LCT and GLB1L and GLB1 and TMPPE | -
(No1) | D-galactosyl-N-acylsphingosine [Golgi apparatus] + PAPS [Golgi apparatus] + 0.0002572 prot_Q99999 [extracellular] -> H+ [Golgi apparatus] + PAP [Golgi apparatus] + sulfatide galactocerebroside [Golgi apparatus] | several | - | GAL3ST1 | -
(No1) | H2O [lysosome] + sulfatide galactocerebroside [lysosome] + 1.6534e-05 prot_P15289 [extracellular] -> D-galactosyl-N-acylsphingosine [lysosome] + H+ [lysosome] + sulfate [lysosome] | several | - | ARSA | -
(No1) | ceramide pool [lysosome] + H+ [lysosome] + H2O [lysosome] + 3.0466e-05 prot_Q13510 [extracellular] -> fatty acid-LD-TG1 pool [lysosome] + sphingosine [lysosome] | several | - | ASAH1 | -
(No1) | digalactosylceramide [lysosome] + H2O [lysosome] + 2.7778e-11 prot_P06280 [extracellular] -> D-galactosyl-N-acylsphingosine [lysosome] + galactose [lysosome] | several | - | GLA | -
(No1) | H2O [endoplasmic reticulum] + sphinganine-1-phosphate [endoplasmic reticulum] + 2.8607e-07 prot_Q9BX95 [extracellular] -> Pi [endoplasmic reticulum] + sphinganine [endoplasmic reticulum] | several | - | SGPP1 | -
(No1) | H2O [endoplasmic reticulum] + sphingosine-1-phosphate [endoplasmic reticulum] + 2.8607e-07 prot_Q9BX95 [extracellular] -> Pi [endoplasmic reticulum] + sphingosine [endoplasmic reticulum] | several | - | SGPP1 | -
(No1) | H2O [endoplasmic reticulum] + sphingosine-1-phosphate [endoplasmic reticulum] + 4.6529e-06 prot_O95470 [extracellular] -> ethanolamine-phosphate [endoplasmic reticulum] + H+ [endoplasmic reticulum] + palmitate [endoplasmic reticulum] | several | - | SGPL1 | -
(No1) | ceramide pool [endoplasmic reticulum] + UDP-glucose [endoplasmic reticulum] + 0.10322 prot_Q16739 [extracellular] -> glucosylceramide pool [endoplasmic reticulum] + H+ [endoplasmic reticulum] + UDP [endoplasmic reticulum] | several | - | UGCG | -
(arm) | glucosylceramide pool + UDP-galactose -> pmet_HMR_0765 | endoplasmic reticulum | - | GLT8D1 or B4GALT7 or PIGV or PIGB or POMGNT1 or B4GALT1 or UGGT2 or GALNT7 or B4GALT2 or B4GALT4 or STT3A or UGGT1 or PIGM or OGT or B4GALT5 or B4GALT3 or B3GALNT2 or POGLUT1 or STT3B or MGAT5B or B3GNT2 or POFUT3 or B4GALNT4 or ENSG00000189366 or POFUT4 or B3GNT9 | -
(No1) | pmet_HMR_0765 [endoplasmic reticulum] + 5.4616e-08 prot_Q68CQ7 [extracellular] -> H+ [endoplasmic reticulum] + LacCer pool [endoplasmic reticulum] + UDP [endoplasmic reticulum] | several | - | GLT8D1 | -
(No2) | pmet_HMR_0765 [endoplasmic reticulum] + 5.4616e-08 prot_Q9UBV7 [extracellular] -> H+ [endoplasmic reticulum] + LacCer pool [endoplasmic reticulum] + UDP [endoplasmic reticulum] | several | - | B4GALT7 | -
(No3) | pmet_HMR_0765 [endoplasmic reticulum] + 5.4616e-08 prot_Q9NUD9 [extracellular] -> H+ [endoplasmic reticulum] + LacCer pool [endoplasmic reticulum] + UDP [endoplasmic reticulum] | several | - | PIGV | -
(No4) | pmet_HMR_0765 [endoplasmic reticulum] + 5.4616e-08 prot_Q92521 [extracellular] -> H+ [endoplasmic reticulum] + LacCer pool [endoplasmic reticulum] + UDP [endoplasmic reticulum] | several | - | PIGB | -
(No5) | pmet_HMR_0765 [endoplasmic reticulum] + 5.4616e-08 prot_Q8WZA1 [extracellular] -> H+ [endoplasmic reticulum] + LacCer pool [endoplasmic reticulum] + UDP [endoplasmic reticulum] | several | - | POMGNT1 | -
(No6) | 5.4616e-08 prot_P15291 [extracellular] + pmet_HMR_0765 [endoplasmic reticulum] -> H+ [endoplasmic reticulum] + LacCer pool [endoplasmic reticulum] + UDP [endoplasmic reticulum] | several | - | B4GALT1 | -
(No7) | pmet_HMR_0765 [endoplasmic reticulum] + 5.4616e-08 prot_Q9NYU1 [extracellular] -> H+ [endoplasmic reticulum] + LacCer pool [endoplasmic reticulum] + UDP [endoplasmic reticulum] | several | - | UGGT2 | -
(No8) | 5.4616e-08 prot_Q86SF2 [extracellular] + pmet_HMR_0765 [endoplasmic reticulum] -> H+ [endoplasmic reticulum] + LacCer pool [endoplasmic reticulum] + UDP [endoplasmic reticulum] | several | - | GALNT7 | -
(No9) | 5.4616e-08 prot_O60909 [extracellular] + pmet_HMR_0765 [endoplasmic reticulum] -> H+ [endoplasmic reticulum] + LacCer pool [endoplasmic reticulum] + UDP [endoplasmic reticulum] | several | - | B4GALT2 | -
(No10) | pmet_HMR_0765 [endoplasmic reticulum] + 7.716e-05 prot_O60513 [extracellular] -> H+ [endoplasmic reticulum] + LacCer pool [endoplasmic reticulum] + UDP [endoplasmic reticulum] | several | - | B4GALT4 | -
(No11) | 0.024172 prot_P46977 [extracellular] + pmet_HMR_0765 [endoplasmic reticulum] -> H+ [endoplasmic reticulum] + LacCer pool [endoplasmic reticulum] + UDP [endoplasmic reticulum] | several | - | STT3A | -
(No12) | pmet_HMR_0765 [endoplasmic reticulum] + 5.4616e-08 prot_Q9NYU2 [extracellular] -> H+ [endoplasmic reticulum] + LacCer pool [endoplasmic reticulum] + UDP [endoplasmic reticulum] | several | - | UGGT1 | -
(No13) | pmet_HMR_0765 [endoplasmic reticulum] + 5.4616e-08 prot_Q9H3S5 [extracellular] -> H+ [endoplasmic reticulum] + LacCer pool [endoplasmic reticulum] + UDP [endoplasmic reticulum] | several | - | PIGM | -
(No14) | pmet_HMR_0765 [endoplasmic reticulum] + 0.00011201 prot_O15294 [extracellular] -> H+ [endoplasmic reticulum] + LacCer pool [endoplasmic reticulum] + UDP [endoplasmic reticulum] | several | - | OGT | -
(No15) | 5.4616e-08 prot_O43286 [extracellular] + pmet_HMR_0765 [endoplasmic reticulum] -> H+ [endoplasmic reticulum] + LacCer pool [endoplasmic reticulum] + UDP [endoplasmic reticulum] | several | - | B4GALT5 | -
(No16) | 5.4616e-08 prot_O60512 [extracellular] + pmet_HMR_0765 [endoplasmic reticulum] -> H+ [endoplasmic reticulum] + LacCer pool [endoplasmic reticulum] + UDP [endoplasmic reticulum] | several | - | B4GALT3 | -
(No17) | pmet_HMR_0765 [endoplasmic reticulum] + 5.4616e-08 prot_Q8NCR0 [extracellular] -> H+ [endoplasmic reticulum] + LacCer pool [endoplasmic reticulum] + UDP [endoplasmic reticulum] | several | - | B3GALNT2 | -
(No18) | pmet_HMR_0765 [endoplasmic reticulum] + 0.0076523 prot_Q8NBL1 [extracellular] -> H+ [endoplasmic reticulum] + LacCer pool [endoplasmic reticulum] + UDP [endoplasmic reticulum] | several | - | POGLUT1 | -
(No19) | pmet_HMR_0765 [endoplasmic reticulum] + 0.024172 prot_Q8TCJ2 [extracellular] -> H+ [endoplasmic reticulum] + LacCer pool [endoplasmic reticulum] + UDP [endoplasmic reticulum] | several | - | STT3B | -
(No20) | pmet_HMR_0765 [endoplasmic reticulum] + 1.3774e-06 prot_Q3V5L5 [extracellular] -> H+ [endoplasmic reticulum] + LacCer pool [endoplasmic reticulum] + UDP [endoplasmic reticulum] | several | - | MGAT5B | -
(No21) | pmet_HMR_0765 [endoplasmic reticulum] + 0.0015694 prot_Q9NY97 [extracellular] -> H+ [endoplasmic reticulum] + LacCer pool [endoplasmic reticulum] + UDP [endoplasmic reticulum] | several | - | B3GNT2 | -
(No22) | pmet_HMR_0765 [endoplasmic reticulum] + 5.4616e-08 prot_Q6P4F1 [extracellular] -> H+ [endoplasmic reticulum] + LacCer pool [endoplasmic reticulum] + UDP [endoplasmic reticulum] | several | - | POFUT3 | -
(No23) | pmet_HMR_0765 [endoplasmic reticulum] + 5.4616e-08 prot_Q76KP1 [extracellular] -> H+ [endoplasmic reticulum] + LacCer pool [endoplasmic reticulum] + UDP [endoplasmic reticulum] | several | - | B4GALNT4 | -
(No24) | pmet_HMR_0765 [endoplasmic reticulum] + 5.4616e-08 prot_Q6GMV1 [extracellular] -> H+ [endoplasmic reticulum] + LacCer pool [endoplasmic reticulum] + UDP [endoplasmic reticulum] | several | - | ENSG00000189366 | -
(No25) | pmet_HMR_0765 [endoplasmic reticulum] + 5.4616e-08 prot_Q495W5 [extracellular] -> H+ [endoplasmic reticulum] + LacCer pool [endoplasmic reticulum] + UDP [endoplasmic reticulum] | several | - | POFUT4 | -
(No26) | pmet_HMR_0765 [endoplasmic reticulum] + 5.4616e-08 prot_Q6UX72 [extracellular] -> H+ [endoplasmic reticulum] + LacCer pool [endoplasmic reticulum] + UDP [endoplasmic reticulum] | several | - | B3GNT9 | -
N-Acylsphingosine Amidohydrolase (No1) | ceramide pool [lysosome] + H2O [lysosome] + 3.0466e-05 prot_Q13510 [extracellular] -> sphingosine [lysosome] + R Total [lysosome] | several | - | ASAH1 | -
Beta-1, 4 N-Acetylgalactosaminyltransferase (No1) | UDP-N-acetyl-D-galactosamine [Golgi apparatus] + Galactosyl Glucosyl Ceramide [Golgi apparatus] + 3.0418e-08 prot_Q00973 [extracellular] -> GA2 [Golgi apparatus] + H+ [Golgi apparatus] + UDP [Golgi apparatus] | several | - | B4GALNT1 | -
Alkaline Ceramidase 1 (Acer1) Or Alkaline Ceramidase 3 (Acer3) (No1) | ceramide pool [endoplasmic reticulum] + H2O [endoplasmic reticulum] + 1.6614e-07 prot_Q9NUN7 [extracellular] -> sphingosine [endoplasmic reticulum] + R Total [endoplasmic reticulum] | several | - | ACER3 | -
Alkaline Ceramidase 2 (Acer2) Or Alkaline Ceramidase 3 (Acer3) (No1) | H2O [Golgi apparatus] + dihydroceramide pool [Golgi apparatus] + 1.6614e-07 prot_Q9NUN7 [extracellular] -> R Total [Golgi apparatus] + sphinganine [Golgi apparatus] | several | - | ACER3 | -
Beta-Galactosidase, Lysosomal (arm) | H2O + Ganglioside Gm1 -> pmet_BGAL1l | lysosome | - | CTSA or GALNS or GLB1 or GM2A or PSAP or NEU1 | -
Beta-Galactosidase, Lysosomal (No1) | 1.5632e-07 prot_P10619 [extracellular] + pmet_BGAL1l [lysosome] -> galactose [lysosome] + N-Acetyl-Beta-D-Galactosaminyl-(1->4)-[Alpha-N-Acetylneuraminosyl-(2->3)]-Beta-D-Galactosyl-Beta-D-Glucosyl-(1<->1)-Ceramide Anion [lysosome] | several | - | CTSA | -
Hexosaminidase A, Lysosomal (No1) | H2O [lysosome] + N-Acetyl-Beta-D-Galactosaminyl-(1->4)-[Alpha-N-Acetylneuraminosyl-(2->3)]-Beta-D-Galactosyl-Beta-D-Glucosyl-(1<->1)-Ceramide Anion [lysosome] + 2.0032e-07 prot_P07686 [extracellular] + 2.0032e-07 prot_P06865 [extracellular] + 2.0032e-07 prot_P17900 [extracellular] -> GM3 [lysosome] + N-acetylgalactosamine [lysosome] | several | - | HEXB and GM2A and HEXA | -
Sialidase, Lysosomal (Neu1) (No1) | GM3 [lysosome] + H2O [lysosome] + 1.5632e-07 prot_P16278 [extracellular] + 1.5632e-07 prot_P10619 [extracellular] + 1.5632e-07 prot_Q99519 [extracellular] + 1.5632e-07 prot_P34059 [extracellular] -> N-acetylneuraminate [lysosome] + Galactosyl Glucosyl Ceramide [lysosome] | several | - | CTSA and GALNS and GLB1 and NEU1 | -
Beta-Galactosidase, Lysosomal (No2) | 5.1824e-05 prot_P34059 [extracellular] + pmet_BGAL1l [lysosome] -> galactose [lysosome] + N-Acetyl-Beta-D-Galactosaminyl-(1->4)-[Alpha-N-Acetylneuraminosyl-(2->3)]-Beta-D-Galactosyl-Beta-D-Glucosyl-(1<->1)-Ceramide Anion [lysosome] | several | - | GALNS | -
Beta-Galactosidase, Lysosomal (No3) | 1.9069e-06 prot_P16278 [extracellular] + pmet_BGAL1l [lysosome] -> galactose [lysosome] + N-Acetyl-Beta-D-Galactosaminyl-(1->4)-[Alpha-N-Acetylneuraminosyl-(2->3)]-Beta-D-Galactosyl-Beta-D-Glucosyl-(1<->1)-Ceramide Anion [lysosome] | several | - | GLB1 | -
Beta-Galactosidase, Lysosomal (No4) | pmet_BGAL1l [lysosome] + 1.5632e-07 prot_P17900 [extracellular] -> galactose [lysosome] + N-Acetyl-Beta-D-Galactosaminyl-(1->4)-[Alpha-N-Acetylneuraminosyl-(2->3)]-Beta-D-Galactosyl-Beta-D-Glucosyl-(1<->1)-Ceramide Anion [lysosome] | several | - | GM2A | -
Beta-Galactosidase, Lysosomal (No5) | pmet_BGAL1l [lysosome] + 1.5632e-07 prot_P07602 [extracellular] -> galactose [lysosome] + N-Acetyl-Beta-D-Galactosaminyl-(1->4)-[Alpha-N-Acetylneuraminosyl-(2->3)]-Beta-D-Galactosyl-Beta-D-Glucosyl-(1<->1)-Ceramide Anion [lysosome] | several | - | PSAP | -
Beta-Galactosidase, Lysosomal (No6) | 1.2077e-05 prot_Q99519 [extracellular] + pmet_BGAL1l [lysosome] -> galactose [lysosome] + N-Acetyl-Beta-D-Galactosaminyl-(1->4)-[Alpha-N-Acetylneuraminosyl-(2->3)]-Beta-D-Galactosyl-Beta-D-Glucosyl-(1<->1)-Ceramide Anion [lysosome] | several | - | NEU1 | -
Beta-Galactosidase, Lysosomal (arm) | H2O + GA1 -> pmet_BGAL2l | lysosome | - | CTSA or GALNS or GLB1 or GM2A or PSAP or NEU1 | -
Beta-Galactosidase, Lysosomal (No1) | 1.5632e-07 prot_P10619 [extracellular] + pmet_BGAL2l [lysosome] -> galactose [lysosome] + GA2 [lysosome] | several | - | CTSA | -
Hexosaminidase A;Lysosomal Or Hexosaminidase B;Lysosomal (arm) | H2O + GA2 -> pmet_HEXAHBl | lysosome | - | (HEXB and GM2A and HEXA) or (HEXB and GM2A) | -
Hexosaminidase A;Lysosomal Or Hexosaminidase B;Lysosomal (No1) | 2.0032e-07 prot_P07686 [extracellular] + 2.0032e-07 prot_P06865 [extracellular] + 2.0032e-07 prot_P17900 [extracellular] + pmet_HEXAHBl [lysosome] -> N-acetylgalactosamine [lysosome] + Galactosyl Glucosyl Ceramide [lysosome] | several | - | HEXB and GM2A and HEXA | -
Hexosaminidase A;Lysosomal Or Hexosaminidase B;Lysosomal (No2) | 2.0032e-07 prot_P07686 [extracellular] + 2.0032e-07 prot_P17900 [extracellular] + pmet_HEXAHBl [lysosome] -> N-acetylgalactosamine [lysosome] + Galactosyl Glucosyl Ceramide [lysosome] | several | - | HEXB and GM2A | -
Beta-Galactosidase, Lysosomal (No2) | 5.1824e-05 prot_P34059 [extracellular] + pmet_BGAL2l [lysosome] -> galactose [lysosome] + GA2 [lysosome] | several | - | GALNS | -
Beta-Galactosidase, Lysosomal (No3) | 1.9069e-06 prot_P16278 [extracellular] + pmet_BGAL2l [lysosome] -> galactose [lysosome] + GA2 [lysosome] | several | - | GLB1 | -
Beta-Galactosidase, Lysosomal (No4) | 1.5632e-07 prot_P17900 [extracellular] + pmet_BGAL2l [lysosome] -> galactose [lysosome] + GA2 [lysosome] | several | - | GM2A | -
Beta-Galactosidase, Lysosomal (No5) | 1.5632e-07 prot_P07602 [extracellular] + pmet_BGAL2l [lysosome] -> galactose [lysosome] + GA2 [lysosome] | several | - | PSAP | -
Beta-Galactosidase, Lysosomal (No6) | 1.2077e-05 prot_Q99519 [extracellular] + pmet_BGAL2l [lysosome] -> galactose [lysosome] + GA2 [lysosome] | several | - | NEU1 | -
Beta-Galactosidase, Lysosomal (No1) | H2O [lysosome] + GD1b [lysosome] + 1.9069e-06 prot_P16278 [extracellular] -> galactose [lysosome] + GD2 [lysosome] | several | - | GLB1 | -
Hexosaminidase A, Lysosomal (No1) | H2O [lysosome] + GD2 [lysosome] + 2.0032e-07 prot_P07686 [extracellular] + 2.0032e-07 prot_P06865 [extracellular] -> N-acetylgalactosamine [lysosome] + GD3 [lysosome] | several | - | HEXB and HEXA | -
Alpha-Galactosidase, Lysosomal (No1) | globotriaosylceramide [lysosome] + H2O [lysosome] + 2.7778e-11 prot_P06280 [extracellular] + 2.7778e-11 prot_P07602 [extracellular] -> galactose [lysosome] + Galactosyl Glucosyl Ceramide [lysosome] | several | - | GLA and PSAP | -
Sialidase, Plasma Membrane (Neu3) (No1) | H2O + GD1a + 1.2077e-05 prot_Q9UQ49 -> N-acetylneuraminate + Ganglioside Gm1 | extracellular | - | NEU3 | -
Sialidase, Plasma Membrane (Neu3) (No1) | GQ1b + H2O + 1.2077e-05 prot_Q9UQ49 -> N-acetylneuraminate + GT1b | extracellular | - | NEU3 | -
Sialidase, Plasma Membrane (Neu3) (No1) | H2O + GT1b + 1.2077e-05 prot_Q9UQ49 -> N-acetylneuraminate + GD1b | extracellular | - | NEU3 | -
Sialidase, Plasma Membrane (Neu3) (No1) | H2O + GD1b + 1.2077e-05 prot_Q9UQ49 -> N-acetylneuraminate + Ganglioside Gm1 | extracellular | - | NEU3 | -
Sialidase, Plasma Membrane (Neu3) (No1) | H2O + GD2 + 1.2077e-05 prot_Q9UQ49 -> N-acetylneuraminate + N-Acetyl-Beta-D-Galactosaminyl-(1->4)-[Alpha-N-Acetylneuraminosyl-(2->3)]-Beta-D-Galactosyl-Beta-D-Glucosyl-(1<->1)-Ceramide Anion | extracellular | - | NEU3 | -
Hexosaminidase A, Plasma Membrane (No1) | H2O + N-Acetyl-Beta-D-Galactosaminyl-(1->4)-[Alpha-N-Acetylneuraminosyl-(2->3)]-Beta-D-Galactosyl-Beta-D-Glucosyl-(1<->1)-Ceramide Anion + 2.0032e-07 prot_P07686 + 2.0032e-07 prot_P06865 + 2.0032e-07 prot_P17900 -> N-acetylgalactosamine + GM3 | extracellular | - | HEXB and GM2A and HEXA | -
Sialidase, Plasma Membrane (Neu3) (No1) | H2O + GM3 + 1.2077e-05 prot_Q9UQ49 -> N-acetylneuraminate + Galactosyl Glucosyl Ceramide | extracellular | - | NEU3 | -
Beta-Galactosidase, Plasma Membrane (No1) | H2O + Galactosyl Glucosyl Ceramide + 1.9069e-06 prot_P16278 -> galactose + glucosylceramide pool | extracellular | - | GLB1 | -
(arm) | galactose + glucosylceramide pool -> pmet_HMR_0766 | extracellular | - | LCT or GLB1L or GLB1 | -
(No1) | 1.6276e-06 prot_P09848 + pmet_HMR_0766 -> H2O + LacCer pool | extracellular | - | LCT | -
(No2) | 6.2704e-07 prot_Q6UWU2 + pmet_HMR_0766 -> H2O + LacCer pool | extracellular | - | GLB1L | -
(No3) | 1.9069e-06 prot_P16278 + pmet_HMR_0766 -> H2O + LacCer pool | extracellular | - | GLB1 | -
Beta-Glucosidase, Plasma Membrane (Gba2) (No1) | glucosylceramide pool + H2O + 7.9365e-06 prot_Q9HCG7 -> glucose + ceramide pool | extracellular | - | GBA2 | -
Alpha-N-Acetylneuraminate Alpha-2, 8-Sialyltransferase (No1) | GM3 + CMP-N-acetylneuraminate + 0.00047081 prot_Q92187 -> CMP + H+ + GD3 | extracellular | - | ST8SIA4 | -
Sialidase, Plasma Membrane (Neu3) (No1) | H2O + GD3 + 1.2077e-05 prot_Q9UQ49 -> N-acetylneuraminate + GM3 | extracellular | - | NEU3 | -
Sialidase, Plasma Membrane (Neu3) (No1) | H2O + GM1b + 1.2077e-05 prot_Q9UQ49 -> N-acetylneuraminate + GA1 | extracellular | - | NEU3 | -
Sphingomyelin Synthase | ceramide pool + PC-LD pool -> 1,2-diacylglycerol-LD-TAG pool + SM pool | nucleus | - | - | -
Neutral Sphingomyelinase (No1) | H2O [nucleus] + SM pool [nucleus] + 6.193e-07 prot_Q9NY59 [extracellular] -> H+ [nucleus] + ceramide pool [nucleus] + phosphocholine [nucleus] | several | - | SMPD3 | -
(No1) | ceramide pool [Golgi apparatus] + PC-LD pool [Golgi apparatus] + 0.00017921 prot_Q86VZ5 [extracellular] -> 1,2-diacylglycerol-LD-TAG pool [Golgi apparatus] + SM pool [Golgi apparatus] | several | - | SGMS1 | -
(No1) | H2O [Golgi apparatus] + SM pool [Golgi apparatus] + 6.193e-07 prot_Q9NY59 [extracellular] -> ceramide pool [Golgi apparatus] + H+ [Golgi apparatus] + phosphocholine [Golgi apparatus] | several | - | SMPD3 | -

Subsystem: Sphingolipid metabolism